The Consensus Genome-Scale Metabolic Model of Yeast (hongzhonglu/digital_cell_course): Transport [c, er]
Organism: Saccharomyces cerevisiae S288C
27 reactions and 3 genes.

1. 1D-myo-inositol 1-phosphate transport (r_1562)
   1D-myo-inositol 1-phosphate [endoplasmic reticulum] <=> 1D-myo-inositol 1-phosphate [cytoplasm]

2. ADP transport (r_1645)
   ADP [cytoplasm] <=> ADP [endoplasmic reticulum]

3. ATP transport (r_1661)
   ATP [cytoplasm] <=> ATP [endoplasmic reticulum]

4. CO2 transport (r_1691)
   CO2 [cytoplasm] <=> CO2 [endoplasmic reticulum]

5. coenzyme A transport (r_1698)
   CoA [cytoplasm] <=> CoA [endoplasmic reticulum]

6. dolichol phosphate transport (r_1748)
   dolichyl phosphate [cytoplasm] <=> dolichyl phosphate [endoplasmic reticulum]

7. ergosta-5,6,22,24,(28)-tetraen-3beta-ol transport (r_1754)
   ergosta-5,7,22,24(28)-tetraen-3beta-ol [cytoplasm] <=> ergosta-5,7,22,24(28)-tetraen-3beta-ol [endoplasmic reticulum]

8. ergosterol transport (r_1758)
   ergosterol [endoplasmic reticulum] <=> ergosterol [cytoplasm]

9. H+ diffusion (r_1825)
   H+ [cytoplasm] <=> H+ [endoplasmic reticulum]

10. hexacosanoyl-CoA transport (r_1833)
   hexacosanoyl-CoA [cytoplasm] <=> hexacosanoyl-CoA [endoplasmic reticulum]

11. mannan transport (r_1932)
   mannan [cytoplasm] <=> mannan [endoplasmic reticulum]

12. NADP(+) transport (r_1963)
   NADP(+) [cytoplasm] <=> NADP(+) [endoplasmic reticulum]

13. NADPH transport (r_1964)
   NADPH [cytoplasm] <=> NADPH [endoplasmic reticulum]

14. O2 transport (r_1977)
   oxygen [cytoplasm] <=> oxygen [endoplasmic reticulum]

15. palmitoyl-CoA transport (r_1995)
   palmitoyl-CoA [cytoplasm] <=> palmitoyl-CoA [endoplasmic reticulum]

16. squalene transport (r_2053)
   squalene [cytoplasm] <=> squalene [endoplasmic reticulum]

17. squalene-2,3-epoxide transport (r_2054)
   (S)-2,3-epoxysqualene [endoplasmic reticulum] <=> (S)-2,3-epoxysqualene [cytoplasm]

18. tetracosanoyl-CoA transport (r_2063)
   tetracosanoyl-CoA [cytoplasm] <=> tetracosanoyl-CoA [endoplasmic reticulum]

19. water diffusion (r_2094)
   H2O [cytoplasm] <=> H2O [endoplasmic reticulum]
   Genes: AQY2 [YLL052C] or AQY1 [YPR192W]

20. long-chain base transport (r_4055)
   long-chain base backbone [endoplasmic reticulum] => long-chain base backbone [cytoplasm]
   Note: pseudo-reaction part of the SLIMEr formalism (PR #112); units in mg/gDWh

21. long-chain base phosphate transport (r_4056)
   long-chain base phosphate backbone [endoplasmic reticulum] => long-chain base phosphate backbone [cytoplasm]
   Note: pseudo-reaction part of the SLIMEr formalism (PR #112); units in mg/gDWh

22. Manganese-transporting ATPase 1 (EC 3.6.3.-) (r_4181)
   ATP [cytoplasm] + H2O [cytoplasm] + Mn(2+) [cytoplasm] <=> ADP [cytoplasm] + H+ [cytoplasm] + phosphate [cytoplasm] + Mn(2+) [endoplasmic reticulum]
   Genes: SPF1 [YEL031W]
   Note: added after new annotation (PR #142)

23. acetate transport (r_4602)
   acetate [cytoplasm] <=> acetate [endoplasmic reticulum]
   Note: added after Gapfilling (PR #185); rhea:27814; unknown transporter

24. O-phosphoethanolamine transport (r_4606)
   H+ [cytoplasm] + O-phosphoethanolamine [cytoplasm] <=> H+ [endoplasmic reticulum] + O-phosphoethanolamine [endoplasmic reticulum]
   Note: added after Gapfilling (PR #185); seed:rxn05716; unknown transporter

25. UMP transport (r_4616)
   UMP [cytoplasm] <=> UMP [endoplasmic reticulum]
   Note: added after Gapfilling (PR #185); rhea:27926; unknown transporter

26. glutathione transport (r_4618)
   glutathione [cytoplasm] <=> glutathione [endoplasmic reticulum]
   Note: added after Gapfilling (PR #185); seed:rxn08677; unknown transporter

27. UDP-D-glucose transport (r_4627)
   UDP-D-glucose [cytoplasm] <=> UDP-D-glucose [endoplasmic reticulum]
   Note: added after Gapfilling (PR #185); seed:rxn09353; unknown transporter